# Cardiolipin Biosynthesis CL(10:0/20:0/23:0/23:0) (SMP0178998)

Organism: Homo sapiens
Category: Metabolite Pathway / Metabolic

## Description
Cardiolipin (CL) is an important component of the inner mitochondrial membrane where it constitutes about 20% of the total lipid composition. It is essential for the optimal function of numerous enzymes that are involved in mitochondrial energy metabolism (Wikipedia). Cardiolipin biosynthesis occurs mainly in the mitochondria, but there also exists an alternative synthesis route for CDP-diacylglycerol that takes place in the endoplasmic reticulum. This second route may supplement this pathway. All membrane-localized enzymes are coloured dark green in the image. First, dihydroxyacetone phosphate (or glycerone phosphate) from glycolysis is used by the cytosolic enzyme glycerol-3-phosphate dehydrogenase [NAD(+)] to synthesize sn-glycerol 3-phosphate. Second, the mitochondrial outer membrane enzyme glycerol-3-phosphate acyltransferase esterifies an acyl-group to the sn-1 position of sn-glycerol 3-phosphate to form 1-acyl-sn-glycerol 3-phosphate (lysophosphatidic acid or LPA). Third, the enzyme 1-acyl-sn-glycerol-3-phosphate acyltransferase converts LPA into phosphatidic acid (PA or 1,2-diacyl-sn-glycerol 3-phosphate) by esterifying an acyl-group to the sn-2 position of the glycerol backbone. PA is then transferred to the inner mitochondrial membrane to continue cardiolipin synthesis. Fourth, magnesium-dependent phosphatidate cytidylyltransferase catalyzes the conversion of PA into CDP-diacylglycerol. Fifth, CDP-diacylglycerol--glycerol-3-phosphate 3-phosphatidyltransferase synthesizes phosphatidylglycerophosphate (PGP). Sixth, phosphatidylglycerophosphatase and protein-tyrosine phosphatase dephosphorylates PGP to form phosphatidylglycerol (PG). Last, cardiolipin synthase catalyzes the synthesis of cardiolipin by transferring a phosphatidyl group from a second CDP-diacylglycerol to PG. It requires a divalent metal cation cofactor.

## References
PMID 16678169, PMID 21173190, PMID 22409430, PMID 18238778, PMID 24549054, PMID 7772607, PMID 14702039, PMID 17974005